# Aminopropylcadaverine Biosynthesis (SMP0469269)

Organism: Escherichia coli SE15
Category: Metabolite Pathway / Metabolic
Propagated by homology from SMP0002053

## Description
Aminopropylcadaverine, a polyamine, is the final product of aminopropylcadaverine biosynthesis pathway. Polyamines are involved in protein synthesis, DNA and RNA related processes, as well as the facilitation of cell stress resistance and membrane integrity; therefore polyamines are essential for cell growth. In this pathway, L-lysine is produced by lysine biosynthesis, then lysine decarboxylase will convert L-lysine into cadaverine. In the final step, spermidine synthase will catalyze cadaverine and decarboxy-SAM to aminopropylcadaverine as well as 5'-Methylthioadenosine.

## References
PMID 1556085, PMID 7610040, PMID 9278503, PMID 9226257, PMID 9339543, PMID 3316212, PMID 2666401, PMID 3526348